One subsystem of Path2Models BMID000000140599, a genome-scale metabolic model of Deinococcus geothermalis (strain DSM 11300): 1 reaction and 1 gene.
The model assigns no subsystems; reactions are grouped by the KEGG pathway of their KEGG reaction, so a group may be only a fragment of its pathway. Arrows are two-way because the pipeline did not curate directions.

1. delta2-isopentenyl-diphosphate:tRNA isopentenyltransferase, EC 2.5.1.75, 2.5.1.8
   Dimethylallyl diphosphate + polynucleotide <=> diphosphate(3-) + tRNA containing 6-isopentenyladenosine  (intracellular)
   Genes: Dgeo_0860

Subsystem: Zeatin biosynthesis